AGORA2 Escherichia coli BCE019 MS 13: Glycine, serine, alanine, and threonine metabolism
Organism: Escherichia coli BCE019 MS 13
22 reactions and 37 genes.

- L-aspartate + ATP => 4-Phospho-L-aspartate + ADP in the cytosol. aspartate kinase, irreversible, encoded by 1116115.3.4393.peg or 1116115.3.4466.peg or 1116115.3.8.peg.
- L-Aspartate 4-semialdehyde + Nicotinamide adenine dinucleotide phosphate + hydrogenphosphate <=> 4-Phospho-L-aspartate + proton + Nicotinamide adenine dinucleotide phosphate - reduced in the cytosol. aspartate-semialdehyde dehydrogenase (EC 1.2.1.11), encoded by 1116115.3.3756_2.peg.
- Choline + Nicotinamide adenine dinucleotide => betaine aldehyde + proton + Nicotinamide adenine dinucleotide - reduced in the cytosol. choline dehydrogenase (EC 1.1.1.-, 1.1.1.1), encoded by ECBCE019MS13_RS22030 or (WP_000737356.1 or WP_000061766.1 or ECBCE019MS13_RS17440 or ECBCE019MS13_RS05395 or WP_001058802.1 or ECBCE019MS13_RS05830 or ECBCE019MS13_RS02065).
- betaine aldehyde + Water + Nicotinamide adenine dinucleotide => glycine betaine + 2 proton + Nicotinamide adenine dinucleotide - reduced in the cytosol. betaine-aldehyde dehydrogenase (EC 1.2.1.8), encoded by ECBCE019MS13_RS22025.
- betaine aldehyde + Water + Nicotinamide adenine dinucleotide phosphate => glycine betaine + 2 proton + Nicotinamide adenine dinucleotide phosphate - reduced in the cytosol. betaine-aldehyde dehydrogenase (EC 1.2.1.8), encoded by ECBCE019MS13_RS22025.
- L-homoserine + Nicotinamide adenine dinucleotide <=> L-Aspartate 4-semialdehyde + proton + Nicotinamide adenine dinucleotide - reduced in the cytosol. homoserine dehydrogenase (NADH) (EC 1.1.1.3), encoded by 1116115.3.4393_1.peg or 1116115.3.8_1.peg.
- L-homoserine + Nicotinamide adenine dinucleotide phosphate <=> L-Aspartate 4-semialdehyde + proton + Nicotinamide adenine dinucleotide phosphate - reduced in the cytosol. homoserine dehydrogenase (NADPH) (EC 1.1.1.3), encoded by 1116115.3.4393.peg or 1116115.3.8.peg.
- ATP + L-homoserine => ADP + proton + O-phosphonato-L-homoserine(2-) in the cytosol. homoserine kinase (EC 2.7.1.39), encoded by 1116115.3.9_6.peg.
- Water + O-phosphonato-L-homoserine(2-) => hydrogenphosphate + L-threonine in the cytosol. Threonine Synthase (EC 4.2.3.1), encoded by 1116115.3.10.peg.
- L-threonine => Acetaldehyde + Glycine in the cytosol. Threonine aldolase, encoded by 1116115.3.892.peg.
- Glycine + proton + Lipoylprotein => S-Aminomethyldihydrolipoylprotein + Carbon dioxide in the cytosol. glycine-cleavage complex (EC 1.4.4.2), encoded by ECBCE019MS13_RS09460.
- S-Aminomethyldihydrolipoylprotein + 5,6,7,8-Tetrahydrofolate => Dihydrolipolprotein + 5,10-Methylenetetrahydrofolate + Ammonium in the cytosol. glycine cleavage complex (EC 2.1.2.10), encoded by (ECBCE019MS13_RS09455 and ECBCE019MS13_RS09450) or (ECBCE019MS13_RS11435 or WP_001028614.1).
- Dihydrolipolprotein + Nicotinamide adenine dinucleotide => proton + Lipoylprotein + Nicotinamide adenine dinucleotide - reduced in the cytosol. glycine-cleavage complex (EC 1.8.1.4), encoded by ECBCE019MS13_RS22960 or (ECBCE019MS13_RS09455 and ECBCE019MS13_RS09460) or (ECBCE019MS13_RS09455 and unknown genes.
- L-serine + 5,6,7,8-Tetrahydrofolate <=> Glycine + Water + 5,10-Methylenetetrahydrofolate in the cytosol. Glycine Hydroxymethyltransferase, Reversible (EC 2.1.2.1), encoded by 1116115.3.2713.peg.
- Acetyl-CoA + Glycine <=> L-2-amino-3-oxobutanoic acid + Coenzyme A in the cytosol. glycine C-acetyltransferase (EC 2.3.1.29), encoded by 1116115.3.3274_5.peg or 1116115.3.4051_4.peg.
- Nicotinamide adenine dinucleotide + L-threonine => L-2-amino-3-oxobutanoic acid + proton + Nicotinamide adenine dinucleotide - reduced in the cytosol. L-threonine dehydrogenase (EC 1.1.1.103), encoded by 1116115.3.4050.peg.
- L-threonine => 2-Oxobutanoate + Ammonium in the cytosol. L-Threonine Deaminase (EC 4.3.1.19), encoded by 1116115.3.3421_2.peg or 1116115.3.4233_3.peg.
- Water + proton + O-Carbamoyl-L-serine <=> Carbon dioxide + 2 Ammonium + Pyruvate in the cytosol. O-carbamoyl-L-serine ammonia-lyase (decarboxylating; pyruvate-forming), encoded by WP_001698991.1 or WP_024181476.1.
- 3-Phospho-D-glycerate + Nicotinamide adenine dinucleotide <=> 3-phosphonatooxypyruvate(3-) + proton + Nicotinamide adenine dinucleotide - reduced in the cytosol. 3-Phospho-D-glycerateNAD+ 2-oxidoreductase (EC 1.1.1.95), encoded by 1116115.3.3093.peg.
- 3-phosphonatooxypyruvate(3-) + L-glutamate => 2-Oxoglutarate + O-Phospho-L-serine in the cytosol. Phosphoserine Transaminase (EC 2.6.1.52), encoded by 1116115.3.931_2.peg.
- Water + O-Phospho-L-serine => hydrogenphosphate + L-serine in the cytosol. Phosphoserine Phosphatase (L-Serine) (EC 3.1.3.3), encoded by 1116115.3.4940_4.peg.
- D-serine => Ammonium + Pyruvate in the cytosol. d_Serine deaminase (EC 4.3.1.18), encoded by WP_000426426.1 or ECBCE019MS13_RS12065.